# Cardiolipin Biosynthesis CL(16:0/17:0/i-20:0/a-21:0) (SMP0223968)

Organism: Homo sapiens
Category: Metabolite Pathway / Metabolic

## Description
Cardiolipin (CL) is an important component of the inner mitochondrial membrane where it constitutes about 20% of the total lipid composition. It is essential for the optimal function of numerous enzymes that are involved in mitochondrial energy metabolism (Wikipedia). Cardiolipin biosynthesis occurs mainly in the mitochondria, but there also exists an alternative synthesis route for CDP-diacylglycerol that takes place in the endoplasmic reticulum. This second route may supplement this pathway. All membrane-localized enzymes are coloured dark green in the image. First, dihydroxyacetone phosphate (or glycerone phosphate) from glycolysis is used by the cytosolic enzyme glycerol-3-phosphate dehydrogenase [NAD(+)] to synthesize sn-glycerol 3-phosphate. Second, the mitochondrial outer membrane enzyme glycerol-3-phosphate acyltransferase esterifies an acyl-group to the sn-1 position of sn-glycerol 3-phosphate to form 1-acyl-sn-glycerol 3-phosphate (lysophosphatidic acid or LPA). Third, the enzyme 1-acyl-sn-glycerol-3-phosphate acyltransferase converts LPA into phosphatidic acid (PA or 1,2-diacyl-sn-glycerol 3-phosphate) by esterifying an acyl-group to the sn-2 position of the glycerol backbone. PA is then transferred to the inner mitochondrial membrane to continue cardiolipin synthesis. Fourth, magnesium-dependent phosphatidate cytidylyltransferase catalyzes the conversion of PA into CDP-diacylglycerol. Fifth, CDP-diacylglycerol--glycerol-3-phosphate 3-phosphatidyltransferase synthesizes phosphatidylglycerophosphate (PGP). Sixth, phosphatidylglycerophosphatase and protein-tyrosine phosphatase dephosphorylates PGP to form phosphatidylglycerol (PG). Last, cardiolipin synthase catalyzes the synthesis of cardiolipin by transferring a phosphatidyl group from a second CDP-diacylglycerol to PG. It requires a divalent metal cation cofactor.

## Proteins
Glycerol-3-phosphate dehydrogenase [NAD(+)], cytoplasmic (GPD1, P21695); 1-Acyl-sn-glycerol-3-phosphate acyltransferase epsilon (AGPAT5, Q9NUQ2); Phosphatidate cytidylyltransferase 2 (CDS2, O95674); CDP-diacylglycerol--glycerol-3-phosphate 3-phosphatidyltransferase, mitochondrial (PGS1, Q32NB8); Phosphatidylglycerophosphatase and protein-tyrosine phosphatase 1 (PTPMT1, Q8WUK0); Cardiolipin synthase (CRLS1, Q9UJA2); Glycerol-3-phosphate acyltransferase

## Genes in the diagram
GPAM

## Metabolites
CDP-DG(i-20:0/a-21:0); Coenzyme A; Cytidine monophosphate; Cytidine triphosphate; Dihydroxyacetone phosphate; Glycerol 3-phosphate; Heptadecanoyl-CoA; Hydrogen Ion; LysoPA(16:0/0:0); NAD; NADH; PG(16:0/16:0); PGP(16:0/17:0); Phosphate; Pyrophosphate; Water

## Reactions among these elements
1. Dihydroxyacetone phosphate + NADH => Glycerol 3-phosphate + NAD; enzyme: Glycerol-3-phosphate dehydrogenase [NAD(+)], cytoplasmic (GPD1)

## References
PMID 16678169, PMID 21173190, PMID 22409430, PMID 18238778, PMID 24549054, PMID 7772607, PMID 14702039, PMID 17974005